Peptidoglycan biosynthesis in Chitinophaga pinensis (strain ATCC 43595 / DSM 2588 / NCIB 11800 / UQM 2034)
Subsystem of Path2Models BMID000000140524, a genome-scale metabolic model of Chitinophaga pinensis (strain ATCC 43595 / DSM 2588 / NCIB 11800 / UQM 2034). It holds 14 reactions and 21 genes.
The model assigns no subsystems; reactions are grouped by the KEGG pathway of their KEGG reaction, so a group may be only a fragment of its pathway. Arrows are two-way because the pipeline did not curate directions.

1. UDP-N-acetylmuramoyl-L-alanyl-D-glutamyl-meso-2,6-diaminoheptanedioate:D-alanyl-D-alanine ligase(ADP-forming), EC 6.3.2.10, 6.3.2.15
   H(+) + UDP-N-acetylmuramoyl-L-alanyl-D-glutamyl-6-carboxy-L-lysyl-D-alanyl-D-alanine + ADP + phosphate ⇌ UDP-N-acetylmuramoyl-L-alanyl-D-gamma-glutamyl-meso-2,6-diaminoheptanedioate(4-) + ATP + D-alanyl-D-alanine  (intracellular)
   Genes: Cpin_0227 or MetaCyc_GHYR_234_MONOMER or MetaCyc_GHYR_240_MONOMER

2. D-alanine:D-alanine ligase (ADP-forming), EC 6.3.2.4
   H(+) + D-alanyl-D-alanine + ADP + phosphate ⇌ 2 D-alanine zwitterion + ATP  (intracellular)
   Genes: Cpin_5946 or MetaCyc_GHYR_6030_MONOMER

3. UDP-N-acetylmuramoyl-L-alanyl-D-glutamyl-L-lysine:alanyl-D-alanine ligase (ADP-forming), EC 6.3.2.10
   H(+) + ADP + UDP-N-acetyl-alpha-D-muramoyl-L-alanyl-gamma-D-glutamyl-L-lysyl-D-alanyl-D-alanine + phosphate ⇌ ATP + D-alanyl-D-alanine + UDP-N-acetylmuramoyl-L-alanyl-D-gamma-glutamyl-L-lysine(3-)  (intracellular)
   Genes: Cpin_0227

4. UDP-N-acetylmuramoyl-L-alanyl-D-glutamate:(L)-meso-2,6-diaminoheptanedioate gamma-ligase (ADP-forming), EC 6.3.2.13
   H(+) + UDP-N-acetylmuramoyl-L-alanyl-D-gamma-glutamyl-meso-2,6-diaminoheptanedioate(4-) + ADP + phosphate ⇌ ATP + meso-2,6-diaminopimelic acid dizwitterion + UDP-N-acetylmuramoyl-L-alanyl-D-glutamate(4-)  (intracellular)
   Genes: Cpin_6974 or MetaCyc_GHYR_7070_MONOMER

5. UDP-N-acetylmuramoyl-L-alanine:D-glutamate ligase(ADP-forming), EC 6.3.2.9
   H(+) + ADP + phosphate + UDP-N-acetylmuramoyl-L-alanyl-D-glutamate(4-) ⇌ UDP-N-acetylmuramoyl-L-alaninate(3-) + ATP + D-glutamate  (intracellular)
   Genes: Cpin_6976 or MetaCyc_GHYR_7072_MONOMER

6. UDP-N-acetylmuramate:L-alanine ligase (ADP-forming), EC 6.3.2.8
   H(+) + UDP-N-acetylmuramoyl-L-alaninate(3-) + ADP + phosphate ⇌ ATP + L-alanine zwitterion + UDP-N-acetyl-alpha-D-muramate  (intracellular)
   Genes: Cpin_6979 or MetaCyc_GHYR_7075_MONOMER

7. UDP-N-acetylmuramate:NADP+ oxidoreductase, EC 1.1.1.158
   H(+) + NADH(2-) + UDP-N-acetyl-3-O-(1-carboxylatovinyl)-alpha-D-glucosamine ⇌ UDP-N-acetyl-alpha-D-muramate + NAD(+)  (intracellular)
   Genes: Cpin_6574

8. UDP-N-acetylmuramate:NADP+ oxidoreductase, EC 1.1.1.158
   H(+) + UDP-N-acetyl-3-O-(1-carboxylatovinyl)-alpha-D-glucosamine + NADPH ⇌ NADP(+) + UDP-N-acetyl-alpha-D-muramate  (intracellular)
   Genes: Cpin_6574 or MetaCyc_GHYR_6663_MONOMER

9. undecaprenyl-diphosphate phosphohydrolase, EC 3.6.1.27
   H2O + Undecaprenyl diphosphate ⇌ H(+) + ditrans,octacis-undecaprenyl phosphate + phosphate  (intracellular)
   Genes: Cpin_1257 or MetaCyc_GHYR_1276_MONOMER

10. UDPMurAc(oyl-L-Ala-D-gamma-Glu-L-Lys-D-Ala-D-Ala):undecaprenyl-phosphate phospho-N-acetylmuramoyl-pentapeptide-transferase, EC 2.7.8.13
   undecaprenyldiphosphonato-N-acetylmuramoyl-L-alanyl-D-gamma-glutamyl-L-lysyl-D-alanyl-D-alanine + UMP(2-) ⇌ UDP-N-acetyl-alpha-D-muramoyl-L-alanyl-gamma-D-glutamyl-L-lysyl-D-alanyl-D-alanine + ditrans,octacis-undecaprenyl phosphate  (intracellular)
   Genes: Cpin_6975

11. UDP-N-acetylmuramoyl-L-alanyl-gamma-D-glutamyl-meso-2,6-diaminopimeloyl-D-alanyl-D-alanine:undecaprenyl-phosphate phospho-N-acetylmuramoyl-pentapeptide-transferase, EC 2.7.8.13
   UDP-N-acetylmuramoyl-L-alanyl-D-glutamyl-6-carboxy-L-lysyl-D-alanyl-D-alanine + ditrans,octacis-undecaprenyl phosphate ⇌ N-acetylmuramoyl-L-alanyl-D-glutamyl-meso-2,6-diaminopimelyl-D-alanyl-D-alanine-diphosphoundecaprenol + UMP(2-)  (intracellular)
   Genes: Cpin_6975 or MetaCyc_GHYR_7071_MONOMER

12. UDP-N-acetyl-D-glucosamine:undecaprenyl-diphospho-N-acetylmuramoyl-L-alanyl-gamma-D-glutamyl-meso-2,6-diaminopimeloyl-D-alanyl-D-alanine 4-beta-N-acetylglucosaminlytransferase, EC 2.4.1.227
   H(+) + N-acetylmuramoyl-L-alanyl-D-glutamyl-meso-2,6-diaminopimelyl-D-alanyl-D-alanine-diphosphoundecaprenyl-N-acetylglucosamine + UDP ⇌ N-acetylmuramoyl-L-alanyl-D-glutamyl-meso-2,6-diaminopimelyl-D-alanyl-D-alanine-diphosphoundecaprenol + UDP-N-acetyl-alpha-D-glucosamine(2-)  (intracellular)
   Genes: Cpin_6978 or MetaCyc_GHYR_7074_MONOMER

13. Phosphoenolpyruvate:UDP-N-acetyl-D-glucosamine 1-carboxyvinyl-transferase, EC 2.5.1.7
   UDP-N-acetyl-alpha-D-glucosamine(2-) + phosphoenolpyruvate ⇌ UDP-N-acetyl-3-O-(1-carboxylatovinyl)-alpha-D-glucosamine + phosphate  (intracellular)
   Genes: Cpin_1015 or MetaCyc_GHYR_1032_MONOMER

14. UDP-N-acetyl-D-glucosamine:N-acetyl-alpha-D-muramyl(oyl-L-Ala-gamma-D-Glu-L-Lys-D-Ala-D-Ala)-diphosphoundecaprenol 4-beta-N-acetylglucosaminlytransferase, EC 2.4.1.227
   H(+) + undecaprenyldiphosphonato-N-acetyl-(N-acetylglucosaminyl)muramoyl-L-alanyl-gamma-D-glutamyl-L-lysyl-D-alanyl-D-alanine + UDP ⇌ undecaprenyldiphosphonato-N-acetylmuramoyl-L-alanyl-D-gamma-glutamyl-L-lysyl-D-alanyl-D-alanine + UDP-N-acetyl-alpha-D-glucosamine(2-)  (intracellular)
   Genes: Cpin_6978 or MetaCyc_GHYR_7074_MONOMER

Genes: Cpin_0227, MetaCyc_GHYR_234_MONOMER, MetaCyc_GHYR_240_MONOMER, Cpin_6974, MetaCyc_GHYR_7070_MONOMER, Cpin_6979, MetaCyc_GHYR_7075_MONOMER, Cpin_6976, MetaCyc_GHYR_7072_MONOMER, Cpin_5946, MetaCyc_GHYR_6030_MONOMER, Cpin_1015, MetaCyc_GHYR_1032_MONOMER, Cpin_6574, MetaCyc_GHYR_6663_MONOMER, Cpin_1257, MetaCyc_GHYR_1276_MONOMER, Cpin_6978, MetaCyc_GHYR_7074_MONOMER, Cpin_6975, MetaCyc_GHYR_7071_MONOMER